2702.176 (emmamglass/bacterialvaginosis_interactions): Glycine, serine and threonine metabolism
Organism: Gardnerella vaginalis
11 reactions and 12 genes.
The model file names no subsystems; reactions are grouped by the subsystem or pathway that their identifiers have in BiGG, VMH, KEGG or MetaCyc, so a group may be only a fragment of its pathway.
The model names genes by KEGG entries, such as gvg:HMPREF0421_20042. These are probably homologs, not this organism's own genes.

1. Aspartate Kinase, EC 2.7.2.4
   ATP + L-Aspartate <-> 4-Phospho-L-aspartate + ADP  (cytosol)
   Genes: gvg:HMPREF0421_20042 or blo:BL0493

2. Aspartate-Semialdehyde Dehydrogenase, EC 1.2.1.11
   NADPH + H+ + 4-Phospho-L-aspartate <-> L-Aspartate4-semialdehyde + NADP + Phosphate  (cytosol)
   Genes: gvh:HMPREF9231_1322 or kci:CKCE_0405

3. Homoserine Dehydrogenase, EC 1.1.1.3
   L-Homoserine + NAD <-> NADH + H+ + L-Aspartate4-semialdehyde  (cytosol)
   Genes: gvg:HMPREF0421_20315

4. Homoserine Dehydrogenase, EC 1.1.1.3
   NADP + L-Homoserine <-> NADPH + H+ + L-Aspartate4-semialdehyde  (cytosol)
   Genes: gvg:HMPREF0421_20315

5. L-O-Phosphoserine phosphohydrolase, EC 3.1.3.3
   phosphoserine + H2O -> L-Serine + Phosphate  (cytosol)
   Genes: gvh:HMPREF9231_0776

6. L-Serine Ammonia-Lyase, EC 4.2.1.13, 4.3.1.17, 4.3.1.19
   L-Serine -> NH3 + Pyruvate  (cytosol)
   Genes: gvg:HMPREF0421_20456

7. L-Serine Hydro-Lyase [Adding 1-C-(Indol-3-Yl)Glycerol 3-Phosphate; L-Tryptophan And Glyceraldehyde-3-Phosphate-Forming], EC 4.2.1.20
   L-Serine + Indoleglycerol phosphate <-> L-Tryptophan + H2O + Glyceraldehyde3-phosphate  (cytosol)

8. R09800, EC 3.5.4.44
   Ectoine + H2O <-> (2S)-2-acetamido-4-aminobutanoate  (cytosol)
   Genes: rsq:Rsph17025_3177

9. ATP:L-homoserine O-phosphotransferase, EC 2.7.1.39
   ATP + L-Homoserine -> ADP + H+ + O-Phospho-L-homoserine  (cytosol)
   Genes: gvh:HMPREF9231_1240 or gvg:HMPREF0421_20507

10. O-Phospho-L-homoserine phospho-lyase (adding water), EC 4.2.3.1, 4.2.99.2
   O-Phospho-L-homoserine + H2O -> L-Threonine + Phosphate  (cytosol)
   Genes: gvh:HMPREF9231_0704

11. Creatine amidinohydrolase, EC 3.5.3.3
   Creatine + H2O -> Urea + Sarcosine  (cytosol)
   Genes: bph:Bphy_6284